Ascorbate and aldarate metabolism in Listeria monocytogenes L312
Subsystem of Path2Models BMID000000142215, a genome-scale metabolic model of Listeria monocytogenes L312. It holds 1 reaction and 2 genes.
The model assigns no subsystems; reactions are grouped by the KEGG pathway of their KEGG reaction, so a group may be only a fragment of its pathway. Arrows are two-way because the pipeline did not curate directions.

reaction | equation | compartment | EC | gene rule | PMID
MNXR60472_i: R07671 | ascorbate + Protein N(pi)-phospho-L-histidine <-> Protein histidine + L-ascorbate-6-phosphate | intracellular | 2.7.1.69 | LMOL312_2608 or LMOL312_2609 | -